One subsystem of No description (dengxiao01/model_contorl), a genome-scale metabolic model of Bradyrhizobium diazoefficiens USDA 110: 3 reactions and 4 genes.
The model file names no subsystems; reactions are grouped by the subsystem or pathway that their identifiers have in BiGG, VMH, KEGG or MetaCyc, so a group may be only a fragment of its pathway.

1. mnxr102097, EC 1.1.1.38, 1.1.1.40, 4.1.1.112, 4.1.1.3, 4.1.1.32, 4.1.2.52, 4.1.3.16, 4.1.3.17, 4.1.3.39, 4.4.1.1
   CO2 + pyruvate <=> H(+) + oxaloacetate  (generic compartment 1)
   Genes: bll5266

2. mnxr190571, EC 6.2.1.1, 6.2.1.17
   acetyl-CoA + diphosphate + AMP <=> acetate + ATP + CoA  (generic compartment 1)
   Genes: acsA;blr0573

3. mnxr95442, EC 4.1.1.4
   CO2 + acetone <=> H(+) + acetoacetate  (generic compartment 1)
   Genes: adc1;bll7763 or adc2;blr7028

Subsystem: Pyruvate metabolism